Pathway: One carbon pool by folate - Alteromonas mediterranea MED64
KEGG pathway amag00670
Organism: Alteromonas mediterranea MED64 (Prokaryotes > Bacteria > other Gammaproteobacteria > Alteromonas)
Genes are placed on KEGG's reference pathway by orthology. The organism may not use every step.
Class: Metabolism > Metabolism of cofactors and vitamins

Betaine biosynthesis, choline => betaine (module M00555, complete in this genome):
1. Choline => Betaine aldehyde. Choline + Acceptor <=> Betaine aldehyde + Reduced acceptor (R01025, EC 1.1.99.1). Catalysed by choline dehydrogenase: I533_13555.
2. Betaine aldehyde => Betaine. Betaine aldehyde + NAD+ + H2O <=> Betaine + NADH + 2 H+ (R02565, EC 1.2.1.8). Catalysed by betaine-aldehyde dehydrogenase: I533_13550. Alternatively: Betaine aldehyde + NADP+ + H2O <=> Betaine + NADPH + 2 H+ (R02566, EC 1.2.1.8). Catalysed by betaine-aldehyde dehydrogenase: I533_13550.

C1-unit interconversion, prokaryotes (module M00140, partly present):
1. Tetrahydrofolate <=> 5,10-Methylenetetrahydrofolate. 5,10-Methylenetetrahydrofolate + Glycine + H2O <=> Tetrahydrofolate + L-Serine (R00945, EC 2.1.2.1). Catalysed by glycine hydroxymethyltransferase: glyA (I533_12580).
2. 5,10-Methylenetetrahydrofolate <=> 5,10-Methenyltetrahydrofolate. 5,10-Methylenetetrahydrofolate + NADP+ <=> 5,10-Methenyltetrahydrofolate + NADPH (R01220, EC 1.5.1.5). Catalysed by methylenetetrahydrofolate dehydrogenase (NADP+) / methenyltetrahydrofolate cyclohydrolase: I533_12875.
3. 5,10-Methenyltetrahydrofolate <=> 10-Formyltetrahydrofolate. 5,10-Methenyltetrahydrofolate + H2O <=> 10-Formyltetrahydrofolate + H+ (R01655, EC 3.5.4.9). Catalysed by methylenetetrahydrofolate dehydrogenase (NADP+) / methenyltetrahydrofolate cyclohydrolase: I533_12875.
4. 10-Formyltetrahydrofolate <=> Tetrahydrofolate. Reaction R00943. No gene is listed for this step.

Methionine degradation (module M00035, partly present):
1. L-Methionine => S-Adenosyl-L-methionine. Orthophosphate + Diphosphate + S-Adenosyl-L-methionine <=> ATP + L-Methionine + H2O (R00177, EC 2.5.1.6). Catalysed by S-adenosylmethionine synthetase: I533_03895.
2. S-Adenosyl-L-methionine => S-Adenosyl-L-homocysteine. S-Adenosyl-L-methionine + DNA cytosine <=> S-Adenosyl-L-homocysteine + 5-Methylcytosine in DNA (R04858, EC 2.1.1.37). Catalysed by DNA (cytosine-5)-methyltransferase 1: I533_02455.
3. S-Adenosyl-L-homocysteine => L-Homocysteine. S-Adenosyl-L-homocysteine + H2O <=> Adenosine + L-Homocysteine (R00192, EC 3.13.2.1). Catalysed by adenosylhomocysteinase: I533_15430.
4. L-Serine + L-Homocysteine => L-Cystathionine. Reaction R01290. No gene is listed for this step.

Further reactions:
* 5-Methyltetrahydrofolate <=> Tetrahydrofolate. 5-Methyltetrahydrofolate + L-Homocysteine <=> Tetrahydrofolate + L-Methionine (R00946, EC 2.1.1.13). Catalysed by 5-methyltetrahydrofolate--homocysteine methyltransferase: I533_05100.
* Tetrahydrofolate <=> 5,10-Methylenetetrahydrofolate. [Protein]-S8-aminomethyldihydrolipoyllysine + Tetrahydrofolate <=> Dihydrolipoylprotein + 5,10-Methylenetetrahydrofolate + Ammonia (R04125, EC 2.1.2.10). Catalysed by glycine cleavage system T protein (aminomethyltransferase): gcvT (I533_13965).
* 5,10-Methylenetetrahydrofolate <=> Dihydrofolate. dUMP + 5,10-Methylenetetrahydrofolate <=> Dihydrofolate + dTMP (R02101, EC 2.1.1.45). Catalysed by thymidylate synthase: I533_02955.
* Dihydrofolate <=> Tetrahydrofolate. Tetrahydrofolate + NAD+ <=> Dihydrofolate + NADH + H+ (R00936, EC 1.5.1.3). Catalysed by dihydrofolate reductase: I533_02845; dihydromonapterin reductase / dihydrofolate reductase: I533_17535.
* Dihydrofolate <=> Tetrahydrofolate. Tetrahydrofolate + NADP+ <=> Dihydrofolate + NADPH + H+ (R00939, EC 1.5.1.3). Catalysed by dihydrofolate reductase: I533_02845; dihydromonapterin reductase / dihydrofolate reductase: I533_17535.
* 5,10-Methylenetetrahydrofolate => 5-Methyltetrahydrofolate. 5-Methyltetrahydrofolate + NAD+ <=> 5,10-Methylenetetrahydrofolate + NADH + H+ (R07168, EC 1.5.1.54). Catalysed by methylenetetrahydrofolate reductase (NADH): I533_17180.
* 5,10-Methenyltetrahydrofolate => Folinic acid. Folinic acid <=> 5,10-Methenyltetrahydrofolate + H2O (R02300, EC 2.1.2.10). Catalysed by glycine cleavage system T protein (aminomethyltransferase): gcvT.
* Folinic acid => 5,10-Methenyltetrahydrofolate. ATP + Folinic acid + H+ <=> ADP + Orthophosphate + 5,10-Methenyltetrahydrofolate (R02301, EC 6.3.3.2). Catalysed by 5-formyltetrahydrofolate cyclo-ligase: I533_14045.
* 5,10-Methenyltetrahydrofolate => Tetrahydrofolate. 5'-Phosphoribosylglycinamide + 5,10-Methenyltetrahydrofolate + H2O <=> 5'-Phosphoribosyl-N-formylglycinamide + Tetrahydrofolate (R04326, EC 2.1.2.2). Catalysed by phosphoribosylglycinamide formyltransferase 1: I533_10560.
* 10-Formyltetrahydrofolate => Tetrahydrofolate. 10-Formyltetrahydrofolate + H2O <=> Formate + Tetrahydrofolate (R00944, EC 3.5.1.10). Catalysed by formyltetrahydrofolate deformylase: I533_02030.
* 10-Formyltetrahydrofolate <=> Tetrahydrofolate. 10-Formyltetrahydrofolate + 5'-Phosphoribosylglycinamide <=> Tetrahydrofolate + 5'-Phosphoribosyl-N-formylglycinamide (R04325, EC 2.1.2.2). Catalysed by phosphoribosylglycinamide formyltransferase 1: I533_10560.
* 10-Formyltetrahydrofolate <=> Tetrahydrofolate. 10-Formyltetrahydrofolate + 1-(5'-Phosphoribosyl)-5-amino-4-imidazolecarboxamide <=> Tetrahydrofolate + 1-(5'-Phosphoribosyl)-5-formamido-4-imidazolecarboxamide (R04560, EC 2.1.2.3). Catalysed by phosphoribosylaminoimidazolecarboxamide formyltransferase / IMP cyclohydrolase: I533_18485.
* Folate => Tetrahydrofolate. Tetrahydrofolate + 2 NAD+ <=> Folate + 2 NADH + 2 H+ (R00937, EC 1.5.1.3). Catalysed by dihydrofolate reductase: I533_02845.
* Folate => Tetrahydrofolate. Tetrahydrofolate + 2 NADP+ <=> Folate + 2 NADPH + 2 H+ (R00940, EC 1.5.1.3). Catalysed by dihydrofolate reductase: I533_02845.
* Folate <=> Dihydrofolate. Dihydrofolate + NAD+ <=> Folate + NADH + H+ (R02235, EC 1.5.1.3). Catalysed by dihydrofolate reductase: I533_02845.
* Folate <=> Dihydrofolate. Dihydrofolate + NADP+ <=> Folate + NADPH + H+ (R02236, EC 1.5.1.3). Catalysed by dihydrofolate reductase: I533_02845.

Other genes on the map:
* I533_13955: glycine dehydrogenase [K00281; EC 1.4.4.2]
* I533_14105: dihydrolipoamide dehydrogenase [K00382; EC 1.8.1.4]
* I533_13960: glycine cleavage system protein H [K02437]

Modules complete in this genome:
* Tetrahydrofolate biosynthesis, GTP => THF (M00126)
* Betaine biosynthesis, choline => betaine (M00555)
* Glycine cleavage system (M00621)
